Path2Models BMID000000141092: Arginine and proline metabolism
Organism: Escherichia coli (strain UTI89 / UPEC)
55 reactions and 94 genes.
The model assigns no subsystems; reactions are grouped by the KEGG pathway of their KEGG reaction, so a group may be only a fragment of its pathway. Arrows are two-way because the pipeline did not curate directions.

reaction | equation | compartment | EC | gene rule | PMID
MNXR32767_i: L-Glutamate:ammonia ligase (ADP-forming) | H(+) + L-glutamine zwitterion + ADP + phosphate <-> NH4(+) + ATP + L-glutamate | intracellular | 6.3.1.2 | UTI89_C4459 or UTI89_C0516 or UTI89_C1743 or MetaCyc_GHPQ_4416_MONOMER | -
MNXR33333_i: L-Glutamate:NADP+ oxidoreductase (deaminating) | H2O + NADP(+) + L-glutamate <-> H(+) + NH4(+) + 2-oxoglutarate + NADPH | intracellular | 1.4.1.13, 1.4.1.2, 1.4.1.3, 1.4.1.4 | UTI89_C1957 or UTI89_C1000 or UTI89_C3649 or UTI89_C3650 or MetaCyc_GHPQ_14_MONOMER or MetaCyc_GHPQ_1942_MONOMER or MetaCyc_GHPQ_2401_MONOMER or MetaCyc_GHPQ_2775_MONOMER or MetaCyc_GHPQ_3623_MONOMER or MetaCyc_GHPQ_3624_MONOMER | -
MNXR30610_i: N2-Acetyl-L-ornithine:2-oxoglutarate aminotransferase | 2-oxoglutarate + N(2)-acetyl-L-ornithine zwitterion <-> 2-acetamido-5-oxopentanoate + L-glutamate | intracellular | 2.6.1.11 | UTI89_C3862 or MetaCyc_GHPQ_1928_MONOMER or MetaCyc_GHPQ_3825_MONOMER | -
MNXR571_i: N-acetyl-L-glutamate-5-semialdehyde:NADP+ 5-oxidoreductase (phosphrylating) | H(+) + N-acetyl-L-gamma-glutamyl phosphate(3-) + NADPH <-> 2-acetamido-5-oxopentanoate + NADP(+) + phosphate | intracellular | 1.2.1.38 | UTI89_C4549 or MetaCyc_GHPQ_4506_MONOMER | -
MNXR32829_i: (S)-1-pyrroline-5-carboxylate:NADP+ oxidoreductase | 2 H2O + (S)-1-pyrroline-5-carboxylate + NADP(+) <-> H(+) + NADPH + L-glutamate | intracellular | 1.5.1.12 | UTI89_C1077 or MetaCyc_GHPQ_1067_MONOMER | -
MNXR32746_i: L-Glutamine amidohydrolase | H2O + L-glutamine zwitterion <-> NH4(+) + L-glutamate | intracellular | 1.4.1.13, 1.4.7.1, 3.5.1.2, 3.5.1.38, 4.3.3.6, 6.3.5.4, 6.3.5.5 | UTI89_C0516 or UTI89_C1743 or UTI89_C4459 or MetaCyc_GHPQ_35_MONOMER or MetaCyc_GHPQ_36_MONOMER or MetaCyc_GHPQ_511_MONOMER or MetaCyc_GHPQ_663_MONOMER or MetaCyc_GHPQ_1730_MONOMER or MetaCyc_GHPQ_2401_MONOMER or MetaCyc_GHPQ_2775_MONOMER or MetaCyc_GHPQ_3623_MONOMER or MetaCyc_GHPQ_3624_MONOMER | -
MNXR32068_i: (S)-1-pyrroline-5-carboxylate:NAD+ oxidoreductase | 2 H2O + (S)-1-pyrroline-5-carboxylate + NAD(+) <-> H(+) + NADH(2-) + L-glutamate | intracellular | 1.5.1.-, 1.5.1.12 | UTI89_C1077 | -
MNXR30582_i: acetyl-CoA:L-glutamate N-acetyltransferase | H(+) + CoA + N-acetyl-L-glutamate(2-) <-> acetyl-CoA(4-) + L-glutamate | intracellular | 2.1.4.1, 2.3.1.1 | UTI89_C3219 or MetaCyc_GHPQ_3195_MONOMER | -
MNXR4515_i: acetyl-CoA:putrescine N-acetyltransferase | H(+) + N-acetylputrescinium + CoA <-> putrescine + acetyl-CoA(4-) | intracellular | 2.3.1.57 | UTI89_C1771 or MetaCyc_GHPQ_1758_MONOMER | -
MNXR4892_i: S-adenosylmethioninamine:putrescine 3-aminopropyltransferase | H(+) + spermidine(3+) + 5'-S-methyl-5'-thioadenosine <-> putrescine + S-adenosylmethioninaminium | intracellular | 2.5.1.16 | UTI89_C0134 or MetaCyc_GHPQ_133_MONOMER | -
MNXR484_i: S-adenosyl-L-methionine carboxy-lyase [(5-deoxy-5-adenosyl)(3-aminopropyl)methylsulfonium-forming] | H(+) + S-adenosyl-L-methionine <-> CO(2) + S-adenosylmethioninaminium | intracellular | 4.1.1.50 | UTI89_C0133 or MetaCyc_GHPQ_132_MONOMER | -
MNXR4895_i: S-adenosylmethioninamine:spermidine 3-aminopropyltransferase | H(+) + 5'-S-methyl-5'-thioadenosine + spermine(4+) <-> spermidine(3+) + S-adenosylmethioninaminium | intracellular | 2.5.1.16, 2.5.1.22 | UTI89_C0134 | -
MNXR1064_i: ATP:carbamate phosphotransferase | 2 H(+) + carbamoyl phosphate(2-) + ADP <-> CO(2) + NH4(+) + ATP | intracellular | 2.7.2.2 | UTI89_C0352 or UTI89_C0549 or UTI89_C3259 or UTI89_C4405 or UTI89_C4856 or MetaCyc_GHPQ_347_MONOMER or MetaCyc_GHPQ_544_MONOMER or MetaCyc_GHPQ_3234_MONOMER or MetaCyc_GHPQ_4364_MONOMER or MetaCyc_GHPQ_4809_MONOMER | -
MNXR778_i: L-arginine carboxy-lyase (agmatine-forming) | H(+) + L-argininium(1+) <-> CO(2) + agmatinium(2+) | intracellular | 4.1.1.19 | UTI89_C3327 or UTI89_C4711 or MetaCyc_GHPQ_3302_MONOMER or MetaCyc_GHPQ_4664_MONOMER | -
MNXR558_i: Agmatine amidinohydrolase | H2O + agmatinium(2+) <-> urea + putrescine | intracellular | 3.5.3.11 | UTI89_C3325 or MetaCyc_GHPQ_3300_MONOMER | -
MNXR3986_i: L-ornithine carboxy-lyase (putrescine-forming) | H(+) + L-ornithinium(1+) <-> putrescine + CO(2) | intracellular | 4.1.1.17 | UTI89_C0695 or UTI89_C3356 or MetaCyc_GHPQ_200_MONOMER or MetaCyc_GHPQ_690_MONOMER or MetaCyc_GHPQ_3331_MONOMER | -
MNXR4763_i: N2-succinyl-L-arginine iminohydrolase (decarboxylating) | 2 H(+) + N(2)-(3-carboxylatopropionyl)-L-arginine(1-) + 2 H2O <-> N(2)-succinyl-L-ornithinate(1-) + CO(2) + 2 NH4(+) | intracellular | 2.6.1.69, 3.5.3.23 | UTI89_C1940 or MetaCyc_GHPQ_1925_MONOMER | -
MNXR6370_i: Carbon-dioxide:ammonia ligase (ADP-forming,carbamate-phosphorylating) | 3 H(+) + carbamoyl phosphate(2-) + 2 ADP + phosphate <-> CO(2) + NH4(+) + H2O + 2 ATP | intracellular | 6.3.4.16 | UTI89_C0352 or UTI89_C0549 or UTI89_C3259 or UTI89_C4405 or UTI89_C4856 | -
MNXR55041_i: 4-Guanidinobutanamide amidohydrolase | H2O + 4-guanidiniumylbutanamide(1+) <-> 4-guanidinobutanoic acid zwitterion + NH4(+) | intracellular | 3.5.1.4 | UTI89_C2212 or MetaCyc_GHPQ_3447_MONOMER or MetaCyc_GHPQ_4739_MONOMER or MetaCyc_GHPQ_2194_MONOMER | -
MNXR777_i: L-Arginine iminohydrolase | H2O + L-argininium(1+) <-> NH4(+) + L-citrulline zwitterion | intracellular | 3.5.3.15, 3.5.3.6 | UTI89_C4857 or MetaCyc_GHPQ_4810_MONOMER | -
MNXR783_i: L-Citrulline:L-aspartate ligase (AMP-forming) | H(+) + diphosphate(3-) + AMP + (N(omega)-L-arginino)succinate(1-) <-> L-citrulline zwitterion + ATP + L-aspartate(1-) | intracellular | 6.3.4.5 | UTI89_C3604 or MetaCyc_GHPQ_3578_MONOMER | -
MNXR3940_i: Carbamoyl-phosphate:L-ornithine carbamoyltransferase | H(+) + L-citrulline zwitterion + phosphate <-> L-ornithinium(1+) + carbamoyl phosphate(2-) | intracellular | 2.1.3.3 | UTI89_C4855 or UTI89_C4860 or MetaCyc_GHPQ_3230_MONOMER or MetaCyc_GHPQ_4808_MONOMER or MetaCyc_GHPQ_4813_MONOMER | -
MNXR437_i: N2-Acetyl-L-ornithine amidohydrolase | H2O + N(2)-acetyl-L-ornithine zwitterion <-> L-ornithinium(1+) + acetate | intracellular | 3.5.1.14, 3.5.1.16 | UTI89_C4548 or MetaCyc_GHPQ_4505_MONOMER | -
MNXR33559_i: N2-Acetyl-L-ornithine:L-glutamate N-acetyltransferase | L-ornithinium(1+) + N-acetyl-L-glutamate(2-) <-> N(2)-acetyl-L-ornithine zwitterion + L-glutamate | intracellular | 2.3.1.35 | UTI89_C4548 | -
MNXR59766_i: L-erythro-4-hydroxyglutamate:2-oxoglutarate aminotransferase | 2-oxoglutarate + 4-hydroxy-L-glutamate(1-) <-> L-glutamate + D-4-hydroxy-2-oxoglutarate | intracellular | 2.6.1.1, 2.6.1.23 | UTI89_C1000 | -
MNXR56317_i: D-4-Hydroxy-2-oxoglutarate glyoxylate-lyase | pyruvate + glyoxylate <-> D-4-hydroxy-2-oxoglutarate | intracellular | 4.1.1.3, 4.1.2.14, 4.1.3.16 | UTI89_C2053 | -
MNXR59767_i: D-Aspartate:2-oxoglutarate aminotransferase | 4-hydroxy-L-glutamate(1-) + oxaloacetate <-> D-4-hydroxy-2-oxoglutarate + D-aspartate(1-) | intracellular | 2.6.1.21 | UTI89_C1000 | -
MNXR32423_i: N2-succinyl-L-ornithine:2-oxoglutarate 5-aminotransferase | N(2)-succinyl-L-ornithinate(1-) + 2-oxoglutarate <-> N-succinyl-L-glutamic 5-semialdehyde(2-) + L-glutamate | intracellular | 2.6.1.81 | UTI89_C1943 or MetaCyc_GHPQ_1928_MONOMER | -
MNXR32394_i: N-succinyl-L-glutamate amidohydrolase | succinate(2-) + L-glutamate <-> N-(3-carboxylatopropanoyl)-L-glutamate(3-) + H2O | intracellular | 3.5.1.96 | UTI89_C1939 or MetaCyc_GHPQ_1924_MONOMER | -
MNXR4831_i: N-succinyl-L-glutamate 5-semialdehyde:NAD+ oxidoreductase | 2 H(+) + NADH(2-) + N-(3-carboxylatopropanoyl)-L-glutamate(3-) <-> N-succinyl-L-glutamic 5-semialdehyde(2-) + H2O + NAD(+) | intracellular | 1.2.1.71 | UTI89_C1941 or MetaCyc_GHPQ_1926_MONOMER or MetaCyc_GHPQ_4091_MONOMER | -
MNXR4062_i: L-Proline:NAD+ 5-oxidoreductase | H(+) + H(+) + NADH(2-) + (S)-1-pyrroline-5-carboxylate <-> L-proline + NAD(+) | intracellular | 1.5.1.2, 1.5.99.8 | UTI89_C0405 or UTI89_C1077 | -
MNXR3011_i: trans-4-Hydroxy-L-proline:NAD+ 5-oxidoreductase | H(+) + H(+) + NADH(2-) + 1-pyrroline-3-hydroxy-5-carboxylate <-> NAD(+) + trans-4-hydroxy-L-proline zwitterion | intracellular | 1.5.1.12, 1.5.1.2 | UTI89_C0405 | -
MNXR3012_i: trans-4-Hydroxy-L-proline:NADP+ 5-oxidoreductase | H(+) + H(+) + NADPH + 1-pyrroline-3-hydroxy-5-carboxylate <-> NADP(+) + trans-4-hydroxy-L-proline zwitterion | intracellular | 1.5.1.12, 1.5.1.2 | UTI89_C0405 | -
MNXR59472_i: trans-4-Hydroxy-L-proline:(acceptor) oxidoreductase | H(+) + FADH2 + 1-pyrroline-3-hydroxy-5-carboxylate <-> trans-4-hydroxy-L-proline zwitterion + FAD | intracellular | 1.5.-.-, 1.5.1.12, 1.5.99.8 | UTI89_C0405 | -
MNXR55820_i: L-Proline:NADP+ 5-oxidoreductase | 2 H(+) + (S)-1-pyrroline-5-carboxylate + NADPH <-> L-proline + NADP(+) | intracellular | 1.5.1.2 | UTI89_C0405 or UTI89_C1077 or MetaCyc_GHPQ_400_MONOMER | -
MNXR26535_i: L-1-Pyrroline-3-hydroxy-5-carboxylate:NADP+ oxidoreductase | 2 H2O + NADP(+) + 1-pyrroline-3-hydroxy-5-carboxylate <-> H(+) + 4-hydroxy-L-glutamate(1-) + NADPH | intracellular | 1.5.1.12 | UTI89_C1077 | -
MNXR26532_i: L-1-Pyrroline-3-hydroxy-5-carboxylate:NAD+ oxidoreductase | 2 H2O + NAD(+) + 1-pyrroline-3-hydroxy-5-carboxylate <-> H(+) + NADH(2-) + 4-hydroxy-L-glutamate(1-) | intracellular | 1.5.1.-, 1.5.1.12 | UTI89_C1077 or MetaCyc_GHPQ_1067_MONOMER | -
MNXR54919_i: L-erythro-4-Hydroxyglutamate:NAD+ oxidoreductase | H2O + L-4-hydroxyglutamate semialdehyde + NAD(+) <-> 2 H(+) + NADH(2-) + 4-hydroxy-L-glutamate(1-) | intracellular | 1.5.1.12, 1.5.99.8 | UTI89_C1077 | -
MNXR32297_i: L-Glutamate 5-semialdehyde:NAD+ oxidoreductase | H2O + L-glutamic 5-semialdehyde zwitterion + NAD(+) <-> 2 H(+) + NADH(2-) + L-glutamate | intracellular | 1.5.1.12 | UTI89_C1077 | -
MNXR32778_i: ATP:L-glutamate 5-phosphotransferase | ATP + L-glutamate <-> L-gamma-glutamyl phosphate(2-) + ADP | intracellular | 2.7.2.11 | UTI89_C0283 or MetaCyc_GHPQ_279_MONOMER | -
MNXR2454_i: L-glutamate-5-semialdehyde:NADP+ 5-oxidoreductase (phosphorylating) | H(+) + L-gamma-glutamyl phosphate(2-) + NADPH <-> L-glutamic 5-semialdehyde zwitterion + NADP(+) + phosphate | intracellular | 1.2.1.41 | UTI89_C0284 or MetaCyc_GHPQ_280_MONOMER | -
MNXR2453_i: R03314 | H(+) + H2O + (S)-1-pyrroline-5-carboxylate <-> L-glutamic 5-semialdehyde zwitterion | intracellular | - | - | -
MNXR32762_i: L-Ornithine:2-oxo-acid aminotransferase | L-ornithinium(1+) + 2-oxoglutarate <-> L-glutamic 5-semialdehyde zwitterion + L-glutamate | intracellular | 2.6.1.13 | MetaCyc_GHPQ_3486_MONOMER | -
MNXR32288_i: putrescine:2-oxoglutarate aminotransferase | putrescine + 2-oxoglutarate <-> 4-ammoniobutanal + L-glutamate | intracellular | 2.6.1.29, 2.6.1.82 | UTI89_C3511 | -
MNXR337_i: 4-aminobutanal:NAD+ 1-oxidoreductase | H2O + 4-ammoniobutanal + NAD(+) <-> 2 H(+) + NADH(2-) + 4-aminobutanoate | intracellular | 1.2.1.-, 1.2.1.19, 1.2.1.3 | UTI89_C1663 | -
MNXR32818_i: L-glutamate:NAD+ oxidoreductase (deaminating) | H2O + NAD(+) + L-glutamate <-> H(+) + NADH(2-) + NH4(+) + 2-oxoglutarate | intracellular | 1.4.1.2, 1.4.1.3, 1.4.1.4 | UTI89_C1957 or UTI89_C1000 or UTI89_C3649 or UTI89_C3650 | -
MNXR3689_i: N4-Acetylaminobutanal:NAD+ oxidoreductase | 2 H(+) + NADH(2-) + 4-acetamidobutanoate <-> 4-acetamidobutanal + H2O + NAD(+) | intracellular | 1.2.1.3 | MetaCyc_GHPQ_4091_MONOMER | -
MNXR5481_i: Creatinine iminohydrolase | H(+) + creatinine + H2O <-> NH4(+) + N-methylhydantoin | intracellular | 3.5.4.1, 3.5.4.21 | UTI89_C0368 | -
MNXR7577_i: L-Arginine,NADPH:oxygen oxidoreductase (nitric-oxide-forming) | 4 H2O + 2 L-citrulline zwitterion + 2 nitric oxide + 3 NADP(+) <-> H(+) + 4 dioxygen + 3 NADPH + 2 L-argininium(1+) | intracellular | 1.14.13.165, 1.14.13.39 | UTI89_C4857 | -
MNXR782_i: 2-(Nomega-L-arginino)succinate arginine-lyase (fumarate-forming) | L-argininium(1+) + fumarate(2-) <-> (N(omega)-L-arginino)succinate(1-) | intracellular | 4.3.2.1 | UTI89_C4551 or MetaCyc_GHPQ_4508_MONOMER | -
MNXR879_i: succinyl-CoA:L-arginine N2-succinyltransferase | H(+) + CoA + N(2)-(3-carboxylatopropionyl)-L-arginine(1-) <-> L-argininium(1+) + succinyl-CoA(5-) | intracellular | 2.3.1.109 | UTI89_C1942 | -
MNXR56693_i: L-proline:(acceptor) oxidoreductase | H(+) + AH2 + (S)-1-pyrroline-5-carboxylate <-> L-proline + an oxidized electron acceptor | intracellular | 1.5.99.8 | UTI89_C1077 or UTI89_C0405 | -
MNXR8886_i: N-acetyl-L-citrulline amidohydrolase | H2O + N-acetyl-L-citrullinate <-> L-citrulline zwitterion + acetate | intracellular | 3.5.1.16, 3.5.1.- | UTI89_C4548 or MetaCyc_GHPQ_4505_MONOMER | -
MNXR6538_i: N-Acetylputrescine acetylhydrolase | putrescine + acetate <-> N-acetylputrescinium + H2O | intracellular | 3.5.1.62 | UTI89_C1771 | -
MNXR382_i: ATP:N-acetyl-L-glutamate 5-phosphotransferase | ATP + N-acetyl-L-glutamate(2-) <-> N-acetyl-L-gamma-glutamyl phosphate(3-) + ADP | intracellular | 2.7.2.8 | UTI89_C4550 or MetaCyc_GHPQ_4507_MONOMER | -

Genes: UTI89_C0352, UTI89_C0549, UTI89_C3259, UTI89_C4405, UTI89_C4856, MetaCyc_GHPQ_347_MONOMER, MetaCyc_GHPQ_544_MONOMER, MetaCyc_GHPQ_3234_MONOMER, MetaCyc_GHPQ_4364_MONOMER, MetaCyc_GHPQ_4809_MONOMER, UTI89_C3604, MetaCyc_GHPQ_3578_MONOMER, UTI89_C4551, MetaCyc_GHPQ_4508_MONOMER, UTI89_C1957, UTI89_C1000, UTI89_C3649, UTI89_C3650, MetaCyc_GHPQ_14_MONOMER, MetaCyc_GHPQ_1942_MONOMER, MetaCyc_GHPQ_2401_MONOMER, MetaCyc_GHPQ_2775_MONOMER, MetaCyc_GHPQ_3623_MONOMER, MetaCyc_GHPQ_3624_MONOMER, UTI89_C4459, UTI89_C0516, UTI89_C1743, MetaCyc_GHPQ_4416_MONOMER, MetaCyc_GHPQ_35_MONOMER, MetaCyc_GHPQ_36_MONOMER, MetaCyc_GHPQ_511_MONOMER, MetaCyc_GHPQ_663_MONOMER, MetaCyc_GHPQ_1730_MONOMER, UTI89_C1077, MetaCyc_GHPQ_1067_MONOMER, UTI89_C0134, MetaCyc_GHPQ_133_MONOMER, UTI89_C0133, MetaCyc_GHPQ_132_MONOMER, UTI89_C4855, UTI89_C4860, MetaCyc_GHPQ_3230_MONOMER, MetaCyc_GHPQ_4808_MONOMER, MetaCyc_GHPQ_4813_MONOMER, UTI89_C3219, MetaCyc_GHPQ_3195_MONOMER, UTI89_C4550, MetaCyc_GHPQ_4507_MONOMER, UTI89_C4549, MetaCyc_GHPQ_4506_MONOMER, UTI89_C3862, MetaCyc_GHPQ_1928_MONOMER, MetaCyc_GHPQ_3825_MONOMER, UTI89_C4548, MetaCyc_GHPQ_4505_MONOMER, UTI89_C0405, MetaCyc_GHPQ_400_MONOMER, UTI89_C2053, UTI89_C2212, MetaCyc_GHPQ_3447_MONOMER, MetaCyc_GHPQ_4739_MONOMER, MetaCyc_GHPQ_2194_MONOMER, UTI89_C3327, UTI89_C4711, MetaCyc_GHPQ_3302_MONOMER, MetaCyc_GHPQ_4664_MONOMER, UTI89_C3325, MetaCyc_GHPQ_3300_MONOMER, UTI89_C1942, UTI89_C1940, MetaCyc_GHPQ_1925_MONOMER, UTI89_C1943, UTI89_C1941, MetaCyc_GHPQ_1926_MONOMER, MetaCyc_GHPQ_4091_MONOMER, UTI89_C1939, MetaCyc_GHPQ_1924_MONOMER, UTI89_C0695, UTI89_C3356, MetaCyc_GHPQ_200_MONOMER, MetaCyc_GHPQ_690_MONOMER, MetaCyc_GHPQ_3331_MONOMER, UTI89_C0283, MetaCyc_GHPQ_279_MONOMER, UTI89_C0284, MetaCyc_GHPQ_280_MONOMER, UTI89_C3511, UTI89_C1663, UTI89_C1771, MetaCyc_GHPQ_1758_MONOMER, UTI89_C4857, MetaCyc_GHPQ_4810_MONOMER, UTI89_C0368, MetaCyc_GHPQ_3486_MONOMER